AGORA2 Salmonella enterica subsp enterica serovar Enteritidis str 642046 4 7, a genome-scale metabolic model of Salmonella enterica subsp enterica serovar Enteritidis str 642046 4 7: subsystems with one or two reactions

Toluene degradation
1. (3S)-3-Hydroxyacyl-CoA:NAD+ oxidoreductase (3HACOAOR)
   (Hydroxymethylphenyl)succinyl-CoA + NAD+ ⇌ Benzoylsuccinyl-CoA + H+ + NADH  (cytosol)
   Genes: SEEE4647_RS25865 or SEEE4647_RS36745
2. 4-Carboxymethyl-4-methylbut-2-en-1,4-olide methylmutase (CMMBMM)
   4-Methylmuconolactone ⇌ 3-Methylmuconolactone  (cytosol)
   Genes: WP_000098736.1

Carbon fixation pathways in prokaryotes
1. 3-Hydroxypropionyl-CoA hydro-lyase (3HPCOAHL)
   3-hydroxypropanoyl-CoA(4-) ⇌ H2O + acryloyl-CoA(4-)  (cytosol)
   Genes: (SEEE4647_RS25865 or SEEE4647_RS36745) or (WP_001069113.1 or SEEE4647_RS28320)

alpha-Linolenic acid metabolism
1. 8-[(1R,2R)-3-oxo-2-{(Z)-pent-2-enyl}cyclopentyl]octanoate:NADP+ 4-oxidoreductase (3OPCPOOR)
   8-[(1R,2R)-3-Oxo-2-{(Z)-pent-2-enyl}cyclopentyl]octanoate + NADP+ ⇌ 9(S),13(S)-12-Oxo-PDA + H+ + NADPH  (cytosol)
   Genes: WP_000814354.1

Glycine, serine and threonine metabolism
1. 2-Aminobut-2-enoate aminohydrolase (spontaneous) (ABAH)
   2-Aminobut-2-enoate + H2O ⇌ 2-Oxobutanoate + Ammonium  (cytosol)
   Genes: SEEE4647_RS24910

Phosphonate and phosphinate metabolism
1. 2 aminoethylphosphonate pyruvate transaminase (AEPPT), EC 2.6.1.37
   (2-Aminoethyl)phosphonate + Pyruvate → L-alanine + Phosphonoacetaldehyde  (cytosol)
   Genes: SEEE4647_RS44805

Atrazine degradation
1. biuret amidohydrolase (BUAMDH)
   Biuret + H2O ⇌ Allophanate + Ammonium  (cytosol)
   Genes: WP_000114987.1 or SEEE4647_RS41475
2. Biuret amidohydrolase (BURTADH)
   Biuret + H2O + H+ ⇌ CO2 + Ammonium + Urea  (cytosol)
   Genes: WP_000114987.1 or SEEE4647_RS41475

Transport, extracellular
1. Benzamide diffusion extracellular to periplasm (BZAMtex)
   Benzamide [extracellular space] ⇌ Benzamide [periplasm]

Benzoate degradation
1. 1,2-dihydrodihydroxybenzoate dehydrogenase (BZDIOLDH), EC 1.3.1.25
   cis-1,2-dihydroxycyclohexa-3,5-diene-1-carboxylate + NAD+ → Catechol + CO2 + H+ + NADH  (cytosol)
   Genes: WP_000752163.1
2. 4-Carboxy-2-hydroxymuconate semialdehyde Hydrolase (CHMSAH)
   4-Carboxy-2-hydroxymuconate semialdehyde + H2O ⇌ 4-Carboxy-2-oxo-4-pentenoate + Formate + H+  (cytosol)
   Genes: SEEE4647_RS43715

C5-branched dibasic acid metabolism
1. (3S)-citryl-CoA oxaloacetate-lyase (acetyl-CoA-forming) (CCOAOAAL)
   (3S)-Citryl-CoA ⇌ Acetyl-CoA + H+ + Oxaloacetate  (cytosol)
   Genes: WP_000478653.1 or SEEE4647_RS42390

Oxidative phosphorylation
1. Cytochrome c peroxidase (CCP), EC 1.11.1.5
   2 Ferrocytochrome C + Hydrogen peroxide + 2 H+ → 2 Ferricytochrome c + 2 H2O  (cytosol)
   Genes: WP_000724474.1
2. Inorganic Diphosphatase (PPA), EC 3.6.1.1
   H2O + Diphosphate → H+ + 2 phosphate  (cytosol)
   Genes: (WP_000055079.1 or SEEE4647_RS35240) or WP_001231952.1

Biosynthesis of siderophore group nonribosomal peptides
1. isochorismatase (ICHORT), EC 3.3.2.1
   H2O + Isochorismate → 2,3-Dihydro-2,3-dihydroxybenzoate + Pyruvate  (cytosol)
   Genes: SEEE4647_RS44055 or WP_001007166.1
2. 2,3-dihydro-2,3-dihydroxybenzoate dehydrogenase (DHBD), EC 1.3.1.28
   2,3-Dihydro-2,3-dihydroxybenzoate + NAD+ ⇌ 2,3-Dihydroxybenzoate + H+ + NADH  (cytosol)
   Genes: SEEE4647_RS44050

Nicotine degradation
1. 2,6-dihydroxypseudooxynicotine hydrolase (DHPONHL)
   2,6-Dihydroxypseudooxynicotine + H2O ⇌ 2,6-Dihydroxypyridine + 4-Methylaminobutyrate + H+  (cytosol)
   Genes: SEEE4647_RS43715
2. 2,3-Dimethylmalate pyruvate-lyase (DMMPL)
   2,3-Dimethylmalate ⇌ Propionate + Pyruvate  (cytosol)
   Genes: WP_000640013.1

tRNA Charging
1. glutamyl-tRNA reductase (GLUTRR), EC 1.2.1.70
   L-Glutamyl-tRNA(Glu) + H+ + NADPH → L-Glutamate 1-semialdehyde + NADP+ + tRNA (Glu)  (cytosol)
   Genes: WP_000173208.1 or SEEE4647_RS27295
2. Glutamyl-tRNA synthetase (GLUTRS), EC 6.1.1.17
   ATP + L-glutamate + tRNA (Glu) → AMP + L-Glutamyl-tRNA(Glu) + Diphosphate  (cytosol)
   Genes: SEEE4647_RS36905

Xylene degradation
1. 2-Hydroxy-6-oxo-7-methylocta-2,4-dienoate acylhydrolase (HMODAH)
   2-Hydroxy-6-oxo-7-methylocta-2,4-dienoate + H2O ⇌ H+ + Isobutyrate, 2-Methylpropanoate + 2-Oxopent-4-enoate  (cytosol)
   Genes: SEEE4647_RS43715
2. 2-hydroxymuconic semi-aldehyde (m-xylene) (HMSALD)
   Acetate + H+ + 2-Oxopent-4-enoate ⇌ 2-Hydroxy-6-oxo-hept-2,4-dienoate + H2O  (cytosol)
   Genes: SEEE4647_RS43715

Arachidonic acid metabolism
1. Glutathione Peroxidase (HMR_0960), EC 1.11.1.9
   5(S)-HPETE(1-) + 2 Reduced glutathione → 5(S)-HETE + Oxidized glutathione + H2O  (cytosol)
   Genes: SEEE4647_RS32695 or WP_001181567.1

Histone phosphorylation
1. [Protein]-L-serine epimerase (LSERE)
   Protein serine ⇌ [Protein]-D-serine  (cytosol)
   Genes: WP_000201805.1 or SEEE4647_RS26905
2. ATP:protein-L-histidine N(pi)-phosphotransferase (PHPT)
   ATP + Protein histidine → ADP + H+ + Protein N-pros-phosphohistidine  (cytosol)
   Genes: SEEE4647_RS39585 or SEEE4647_RS24625 or WP_000095689.1

Limonene and pinene degradation
1. cis-2-Methyl-5-isopropylhexa-2,5-dienal dehydrogenase (MIPHDDH)
   cis-2-Methyl-5-isopropylhexa-2,5-dienal + H2O + NAD+ ⇌ cis-2-Methyl-5-isopropylhexa-2,5-dienoic acid + 2 H+ + NADH  (cytosol)
   Genes: WP_000799940.1 or WP_001289141.1 or SEEE4647_RS31535
2. trans-2-Methyl-5-isopropylhexa-2,5-dienal dehydrogenase (TMIPHDH)
   H2O + NAD+ + trans-2-Methyl-5-isopropylhexa-2,5-dienal ⇌ 2 H+ + NADH + trans-2-Methyl-5-isopropylhexa-2,5-dienoic acid  (cytosol)
   Genes: WP_000799940.1 or WP_001289141.1 or SEEE4647_RS31535

Alkaloid synthesis
1. N-Methylputrescine:Oxygen Oxidoreductase (Deaminating) (NMPTRCOX), EC 1.4.3.6
   N-methylputrescinium(2+) + O2 → 1-methylpyrrolinium + Hydrogen peroxide + Ammonium  (cytosol)
   Genes: WP_001094307.1

Naphthalene degradation
1. Spore photoproduct lyase (EC 4.1.99.-) (NP2MSUCCS)
   2-Methylnaphthalene + Fumarate → Naphthyl-2-methyl-succinic acid  (cytosol)
   Genes: WP_001076978.1
2. Acetyl-CoA:acetoacetyl-CoA transferase, alpha subunit (EC 2.8.3.8) (SNCOAT), EC 2.8.3.-
   Naphthyl-2-methyl-succinic acid + Succinyl-CoA ⇌ Naphthyl-2-methyl-succinyl-CoA + Succinate  (cytosol)
   Genes: SEEE4647_RS38665 and SEEE4647_RS38665

Chloroalkane and chloroalkene degradation
1. 3-Oxopropanoate hydro-lyase (OPHL)
   3-oxopropanoate ⇌ H2O + Propynoate  (cytosol)
   Genes: WP_000157764.1

D-Arginine and D-ornithine metabolism
1. Ornithine racemase (ORNR)
   Ornithine ⇌ D-ornithinium(1+)  (cytosol)
   Genes: SEEE4647_RS36745 or SEEE4647_RS25865

Oxalate metabolism
1. Oxalate:CoA ligase (AMP-forming) (OXACOAL), EC 6.2.1.8
   ATP + CoA + H+ + oxalate(2-) ⇌ AMP + oxalyl-CoA + Diphosphate  (cytosol)
   Genes: SEEE4647_RS43685 or WP_000153663.1

Cyanoamino acid metabolism
1. (Z)-phenylacetaldehyde-oxime hydro-lyase (PACALDOHL)
   (Z)-Phenylacetaldehyde oxime ⇌ Benzyl cyanide + H2O  (cytosol)
   Genes: WP_000976814.1 or SEEE4647_RS36045 or SEEE4647_RS26775

Aminophosphonate metabolism
1. phosphonoacetaldehyde hydrolase (PACTH), EC 3.11.1.1
   H2O + Phosphonoacetaldehyde → Acetaldehyde + phosphate  (cytosol)
   Genes: WP_001675137.1 or SEEE4647_RS44800

CoA catabolism
1. (R)-Pantetheine Amidohydrolase (PNTEH), EC 3.5.1.92
   H2O + pantetheine → cysteaminium + (R)-Pantothenate  (cytosol)
   Genes: SEEE4647_RS30720 or WP_000368441.1
2. ATP:Pantothenate 4-Phosphotransferase (r0679), EC 2.7.1.33
   N-[(R)-pantothenoyl]-L-cysteinate + ATP ⇌ N-((R)-4-Phosphopantothenoyl)-L-cysteine + ADP + H+  (cytosol)
   Genes: SEEE4647_RS33380

Lipoate metabolism
1. RE1944 (RE1944C), EC 2.3.1.65
   ATP + Lipoate ⇌ lipoyl-AMP(1-) + Diphosphate  (cytosol)
   Genes: SEEE4647_RS28500 or SEEE4647_RS28495

Phosphatidylinositol phosphate metabolism
1. RE3270C
   H2O + 1-phosphatidyl-1D-myo-inositol 3-phosphate(3-) ⇌ 1-phosphatidyl-1D-myo-inositol(1-) + phosphate  (cytosol)
   Genes: WP_000106848.1

Carbon fixation in photosynthetic organisms
1. Sedoheptulose 1,7-bisphosphate 1-phosphohydrolase (S17BPH)
   H2O + Sedoheptulose 1,7-bisphosphate → phosphate + Sedoheptulose 7-phosphate  (cytosol)
   Genes: SEEE4647_RS38140

Isoquinoline alkaloid biosynthesis
1. S-Adenosyl-L-methionine:unsaturated-phospholipid methyltransferase (SALMMT)
   S-Adenosyl-L-methionine + Phospholipid olefinic fatty acid ⇌ S-Adenosyl-L-homocysteine + H+ + Phospholipid methylene fatty acid  (cytosol)
   Genes: SEEE4647_RS25805

Bile acid synthesis
1. Alcohol Dehydrogenase Bile Acid Biosynthesis (r0739)
   NAD+ + 5beta-cholestane-3alpha,7alpha,26-triol ⇌ H+ + NADH + 3alpha,7alpha-dihydroxy-5beta-cholestan-26-al  (cytosol)
   Genes: WP_000864924.1 or WP_000152558.1 or SEEE4647_RS46010 or SEEE4647_RS25310 or SEEE4647_RS34995 or WP_000645184.1